One subsystem of ZS_bin_9_pep (JianfengLiu1/Biohydrogen_GEMs_iMeta), a genome-scale metabolic model of an organism or community that the file does not name: 11 reactions and 4 genes.
The model file names no subsystems; reactions are grouped by the subsystem or pathway that their identifiers have in BiGG, VMH, KEGG or MetaCyc, so a group may be only a fragment of its pathway.

reaction | equation | compartment | EC | gene rule | PMID
3-dehydroquinate synthase | 2-Dehydro-3-deoxy-D-arabino-heptonate 7-phosphate → 3-Dehydroquinate + Phosphate | cytosol | - | ZS_bin_9_GM000603 | -
5-methyltetrahydropteroyltriglutamate methyltransferase | S-Adenosyl-L-homocysteine + H+ + 5 Methyltetrahydropteroyltri L glutamate C25H36N8O12 ⇌ S-Adenosyl-L-methionine + Tetrahydropteroyltri L glutamate C24H34N8O12 | cytosol | - | - | -
Ornithine carbamoyltransferase | Carbamoyl phosphate + Ornithine ⇌ L-Citrulline + H+ + Phosphate | cytosol | - | ZS_bin_9_GM000738 | -
Pyridoxal-5-phosphate synthase | Glyceraldehyde 3-phosphate + L-Glutamine + Alpha-D-Ribose 5-phosphate → L-Glutamate + 3 H2O + H+ + Phosphate + Pyridoxal 5'-phosphate | cytosol | - | ZS_bin_9_GM000873 | -
Pyridoxal-5-phosphate synthase | Glyceraldehyde 3-phosphate + L-Glutamine + D-Ribulose 5-phosphate → L-Glutamate + 3 H2O + H+ + Phosphate + Pyridoxal 5'-phosphate | cytosol | - | ZS_bin_9_GM000873 | -
Proline oxidase (L-proline, NADP) | Nicotinamide adenine dinucleotide phosphate + L-Proline → 1-Pyrroline-5-carboxylate + 2 H+ + Nicotinamide adenine dinucleotide phosphate - reduced | cytosol | 1.5.1.2 | - | -
Isobutyryl phosphotransacetylase | Isobutyryl-CoA + Phosphate → Coenzyme A + Isobutyryl phosphate | cytosol | - | - | -
Isobutyryl p acyl kinase | ADP + Isobutyryl phosphate → 2 methylpropanoic acid + ATP | cytosol | - | - | -
2 methylpropanoic acid transport H symport | 2 methylpropanoic acid [cytosol] + H+ [cytosol] ⇌ 2 methylpropanoic acid [extracellular space] + H+ [extracellular space] | several | - | - | -
Phosphoserine:homoserine phosphotransferase | L-Homoserine + O-Phospho-L-serine → O-Phospho-L-homoserine + L-Serine | cytosol | - | - | -
Threonine synthase | H2O + O-Phospho-L-homoserine → Phosphate + L-Threonine | cytosol | - | ZS_bin_9_GM000995 | -

Subsystem: Amino Acid Metabolism